One subsystem of ecModel_batch (SysBioChalmers/EnzymeConstrained_humanModels), a genome-scale metabolic model of Homo sapiens: 129 reactions and 22 genes.

reaction | equation | compartment | EC | gene rule | PMID
(arm) | H2O + palmitoyl-CoA => pmet_HMR_0709 | peroxisome | - | ACOT7 or ACOT2 or PPT1 or BAAT or ACOT4 or ACOT1 or ACOT6 or PPT2 or EGFL8 | -
(No1) | pmet_HMR_0709 [peroxisome] + 0.0075075 prot_O00154 [extracellular] => CoA [peroxisome] + H+ [peroxisome] + palmitate [peroxisome] | several | - | ACOT7 | -
(No2) | 0.0075075 prot_P49753 [extracellular] + pmet_HMR_0709 [peroxisome] => CoA [peroxisome] + H+ [peroxisome] + palmitate [peroxisome] | several | - | ACOT2 | -
(No3) | pmet_HMR_0709 [peroxisome] + 2.442e-05 prot_P50897 [extracellular] => CoA [peroxisome] + H+ [peroxisome] + palmitate [peroxisome] | several | - | PPT1 | -
(No4) | pmet_HMR_0709 [peroxisome] + 0.0075075 prot_Q14032 [extracellular] => CoA [peroxisome] + H+ [peroxisome] + palmitate [peroxisome] | several | - | BAAT | -
(No5) | 0.0075075 prot_Q8N9L9 [extracellular] + pmet_HMR_0709 [peroxisome] => CoA [peroxisome] + H+ [peroxisome] + palmitate [peroxisome] | several | - | ACOT4 | -
(No6) | pmet_HMR_0709 [peroxisome] + 0.0075075 prot_Q86TX2 [extracellular] => CoA [peroxisome] + H+ [peroxisome] + palmitate [peroxisome] | several | - | ACOT1 | -
(No7) | pmet_HMR_0709 [peroxisome] + 1.6734e-05 prot_Q3I5F7 [extracellular] => CoA [peroxisome] + H+ [peroxisome] + palmitate [peroxisome] | several | - | ACOT6 | -
(No8) | pmet_HMR_0709 [peroxisome] + 1.6734e-05 prot_Q9UMR5 [extracellular] => CoA [peroxisome] + H+ [peroxisome] + palmitate [peroxisome] | several | - | PPT2 | -
(arm) | dodecanoyl-[ACP] + H2O => pmet_HMR_2172 | cytosol | - | OLAH or FASN | -
(No1) | pmet_HMR_2172 [cytosol] + 7.8027e-06 prot_Q9NV23 [extracellular] => [ACP] [cytosol] + H+ [cytosol] + lauric acid [cytosol] | several | - | OLAH | -
(No1) | [ACP] [cytosol] + acetyl-CoA [cytosol] + 0.00010288 prot_P49327 [extracellular] => acetyl-[ACP] [cytosol] + CoA [cytosol] | several | - | FASN | -
Acyl-[Acyl-Carrier-Protein]:Malonyl-[Acyl-Carrier-Protein] C-Acyltransferase (Decarboxylating) Fatty Acid Biosynthesis (No1) | acetyl-[ACP] [cytosol] + H+ [cytosol] + malonyl-[ACP] [cytosol] + 6.6138e-11 prot_P49327 [extracellular] => [ACP] [cytosol] + acetoacetyl-[ACP] [cytosol] + CO2 [cytosol] | several | - | FASN | -
(arm) | [ACP] + malonyl-CoA => pmet_HMR_2151 | cytosol | - | MCAT or FASN | -
(No1) | pmet_HMR_2151 [cytosol] + 2.7778e-06 prot_Q8IVS2 [extracellular] => CoA [cytosol] + malonyl-[ACP] [cytosol] | several | - | MCAT | -
Dodecanoyl-[Acyl-Carrier-Protein]:Malonyl-[Acyl-Carrier-Protein] C-Acyltransferase (Decarboxylating) Fatty Acid Biosynthesis (No1) | dodecanoyl-[ACP] [cytosol] + H+ [cytosol] + malonyl-[ACP] [cytosol] + 6.6138e-11 prot_P49327 [extracellular] => [ACP] [cytosol] + 3-oxotetradecanoyl-[ACP] [cytosol] + CO2 [cytosol] | several | - | FASN | -
Butyryl-[Acyl-Carrier Protein]:Malonyl-[Acyl-Carrier-Protein] C-Acyltransferase (Decarboxylating) Fatty Acid Biosynthesis (No1) | butyryl-[ACP] [cytosol] + H+ [cytosol] + malonyl-[ACP] [cytosol] + 6.6138e-11 prot_P49327 [extracellular] => [ACP] [cytosol] + 3-oxohexanoyl-[ACP] [cytosol] + CO2 [cytosol] | several | - | FASN | -
Hexanoyl-[Acyl-Carrier Protein]:Malonyl-[Acyl-Carrier-Protein] C-Acyltransferase (Decarboxylating) Fatty Acid Biosynthesis (No1) | H+ [cytosol] + hexanoyl-[ACP] [cytosol] + malonyl-[ACP] [cytosol] + 6.6138e-11 prot_P49327 [extracellular] => [ACP] [cytosol] + 3-oxooctanoyl-[ACP] [cytosol] + CO2 [cytosol] | several | - | FASN | -
Octanoyl-[Acyl-Carrier Protein]:Malonyl-[Acyl-Carrier-Protein] C-Acyltransferase (Decarboxylating) Fatty Acid Biosynthesis (No1) | H+ [cytosol] + malonyl-[ACP] [cytosol] + octanoyl-[ACP] [cytosol] + 6.6138e-11 prot_P49327 [extracellular] => [ACP] [cytosol] + 3-oxodecanoyl-[ACP] [cytosol] + CO2 [cytosol] | several | - | FASN | -
Decanoyl-[Acyl-Carrier Protein]:Malonyl-[Acyl-Carrier-Protein] C-Acyltransferase (Decarboxylating) Fatty Acid Biosynthesis (No1) | decanoyl-[ACP] [cytosol] + H+ [cytosol] + malonyl-[ACP] [cytosol] + 6.6138e-11 prot_P49327 [extracellular] => [ACP] [cytosol] + 3-oxododecanoyl-[ACP] [cytosol] + CO2 [cytosol] | several | - | FASN | -
Tetradecanoyl-[Acyl-Carrier Protein]:Malonyl-[Acyl-Carrier-Protein] C-Acyltransferase (Decarboxylating) Fatty Acid Biosynthesis (No1) | H+ [cytosol] + malonyl-[ACP] [cytosol] + tetradecanoyl-[ACP] [cytosol] + 6.6138e-11 prot_P49327 [extracellular] => [ACP] [cytosol] + 3-oxohexadecanoyl-[ACP] [cytosol] + CO2 [cytosol] | several | - | FASN | -
3-Oxoacyl-Acp Synthase, Mitochondrial Polyunsaturated Fatty Acid Biosynthesis (No1) | H+ [cytosol] + hexadecanoyl-[ACP] [cytosol] + malonyl-[ACP] [cytosol] + 5.0413e-07 prot_Q9NWU1 [extracellular] => [ACP] [cytosol] + CO2 [cytosol] + 3-Oxostearoyl-ACP [cytosol] | several | - | OXSM | -
Fatty Acid Synthase Polyunsaturated Fatty Acid Biosynthesis (No1) | H+ [cytosol] + NADPH [cytosol] + 3-Oxostearoyl-ACP [cytosol] + 8.0585e-07 prot_P49327 [extracellular] => NADP+ [cytosol] + 3-Hydroxystearoyl-ACP [cytosol] | several | - | FASN | -
Fatty Acid Synthase Polyunsaturated Fatty Acid Biosynthesis (No1) | 3-Hydroxystearoyl-ACP [cytosol] + 6.6138e-11 prot_P49327 [extracellular] => H2O [cytosol] + (2E)-Octadecenoyl-ACP [cytosol] | several | - | FASN | -
Fatty Acid Synthase Polyunsaturated Fatty Acid Biosynthesis (No1) | H+ [cytosol] + NADPH [cytosol] + (2E)-Octadecenoyl-ACP [cytosol] + 8.0585e-07 prot_P49327 [extracellular] => NADP+ [cytosol] + Stearoyl-ACP [cytosol] | several | - | FASN | -
Oleoyl-Acp Hydrolase (No1) | H2O [cytosol] + Stearoyl-ACP [cytosol] + 7.8027e-06 prot_Q9NV23 [extracellular] => [ACP] [cytosol] + stearidonic acid [cytosol] | several | - | OLAH | -
(No2) | 0.00010288 prot_P49327 [extracellular] + pmet_HMR_2151 [cytosol] => CoA [cytosol] + malonyl-[ACP] [cytosol] | several | - | FASN | -
(No2) | 6.6138e-11 prot_P49327 [extracellular] + pmet_HMR_2172 [cytosol] => [ACP] [cytosol] + H+ [cytosol] + lauric acid [cytosol] | several | - | FASN | -
(arm) | H2O + tetradecanoyl-[ACP] => pmet_HMR_2177 | cytosol | - | OLAH or FASN | -
(No1) | 7.8027e-06 prot_Q9NV23 [extracellular] + pmet_HMR_2177 [cytosol] => [ACP] [cytosol] + H+ [cytosol] + myristic acid [cytosol] | several | - | OLAH | -
(No2) | 6.6138e-11 prot_P49327 [extracellular] + pmet_HMR_2177 [cytosol] => [ACP] [cytosol] + H+ [cytosol] + myristic acid [cytosol] | several | - | FASN | -
(arm) | H2O + hexadecanoyl-[ACP] => pmet_HMR_2182 | cytosol | - | OLAH or FASN | -
(No1) | 7.8027e-06 prot_Q9NV23 [extracellular] + pmet_HMR_2182 [cytosol] => [ACP] [cytosol] + H+ [cytosol] + palmitate [cytosol] | several | - | OLAH | -
(No2) | 6.6138e-11 prot_P49327 [extracellular] + pmet_HMR_2182 [cytosol] => [ACP] [cytosol] + H+ [cytosol] + palmitate [cytosol] | several | - | FASN | -
(arm) | H2O + tridecanoyl-[ACP] => pmet_HMR_2248 | cytosol | - | OLAH or FASN | -
(No1) | 7.8027e-06 prot_Q9NV23 [extracellular] + pmet_HMR_2248 [cytosol] => [ACP] [cytosol] + tridecylic acid [cytosol] | several | - | OLAH | -
(No2) | 6.6138e-11 prot_P49327 [extracellular] + pmet_HMR_2248 [cytosol] => [ACP] [cytosol] + tridecylic acid [cytosol] | several | - | FASN | -
(arm) | H2O + pentadecanoyl-[ACP] => pmet_HMR_2253 | cytosol | - | OLAH or FASN | -
(No1) | 7.8027e-06 prot_Q9NV23 [extracellular] + pmet_HMR_2253 [cytosol] => [ACP] [cytosol] + pentadecylic acid [cytosol] | several | - | OLAH | -
(No2) | 6.6138e-11 prot_P49327 [extracellular] + pmet_HMR_2253 [cytosol] => [ACP] [cytosol] + pentadecylic acid [cytosol] | several | - | FASN | -
(arm) | H2O + heptadecanoyl-[ACP] => pmet_HMR_2258 | cytosol | - | OLAH or FASN | -
(No1) | 7.8027e-06 prot_Q9NV23 [extracellular] + pmet_HMR_2258 [cytosol] => [ACP] [cytosol] + margaric acid [cytosol] | several | - | OLAH | -
(No2) | 6.6138e-11 prot_P49327 [extracellular] + pmet_HMR_2258 [cytosol] => [ACP] [cytosol] + margaric acid [cytosol] | several | - | FASN | -
Palmitoyl Coenzyme A Desaturase (N-C16:0CoA -> N-C16:1CoA) (No1) | H+ [cytosol] + NADH [cytosol] + O2 [cytosol] + palmitoyl-CoA [cytosol] + 0.00079365 prot_O00767 [extracellular] => 2 H2O [cytosol] + NAD+ [cytosol] + palmitoleoyl-CoA [cytosol] | several | - | SCD | -
RE3241C (arm) | H+ + malonyl-CoA + palmitoleoyl-CoA => pmet_RE3241C | cytosol | - | ELOVL5 or ELOVL4 or ELOVL6 or ELOVL2 | -
RE3241C (No1) | 0.00010288 prot_Q9NYP7 [extracellular] + pmet_RE3241C [cytosol] => CO2 [cytosol] + CoA [cytosol] + 3-Oxo-Cis-9-Octadecenoyl Coenzyme A [cytosol] | several | - | ELOVL5 | -
RE3241C (No2) | 0.00010288 prot_Q9GZR5 [extracellular] + pmet_RE3241C [cytosol] => CO2 [cytosol] + CoA [cytosol] + 3-Oxo-Cis-9-Octadecenoyl Coenzyme A [cytosol] | several | - | ELOVL4 | -
RE3241C (No3) | 0.00010288 prot_Q9H5J4 [extracellular] + pmet_RE3241C [cytosol] => CO2 [cytosol] + CoA [cytosol] + 3-Oxo-Cis-9-Octadecenoyl Coenzyme A [cytosol] | several | - | ELOVL6 | -
RE3241C (No4) | 0.00010288 prot_Q9NXB9 [extracellular] + pmet_RE3241C [cytosol] => CO2 [cytosol] + CoA [cytosol] + 3-Oxo-Cis-9-Octadecenoyl Coenzyme A [cytosol] | several | - | ELOVL2 | -
Fatty Acyl Coenzyme A Desaturase (N-C18:2CoA -> N-C18:3CoA) (No1) | H+ [cytosol] + linolenoyl-CoA [cytosol] + NADH [cytosol] + O2 [cytosol] + 0.0073409 prot_O95864 [extracellular] => (6Z,9Z,12Z,15Z)-octadecatetraenoyl-CoA [cytosol] + 2 H2O [cytosol] + NAD+ [cytosol] | several | - | FADS2 | -
Fatty-Acyl Coenzyme A Elongation (N-C20:4CoA) (arm) | (6Z,9Z,12Z,15Z)-octadecatetraenoyl-CoA + 5 H+ + malonyl-CoA + 4 NADPH + O2 => pmet_FAEL184 | cytosol | - | ELOVL5 or ELOVL4 or ELOVL6 or ELOVL2 | -
Fatty-Acyl Coenzyme A Elongation (N-C20:4CoA) (No1) | 0.00010288 prot_Q9NYP7 [extracellular] + pmet_FAEL184 [cytosol] => (8Z,11Z,14Z,17Z)-eicosatetraenoyl-CoA [cytosol] + CO2 [cytosol] + CoA [cytosol] + 3 H2O [cytosol] + 4 NADP+ [cytosol] | several | - | ELOVL5 | -
Fatty Acyl Coenzyme A Desaturase (N-C20:4CoA -> N-C20:5CoA) (No1) | (8Z,11Z,14Z,17Z)-eicosatetraenoyl-CoA [cytosol] + H+ [cytosol] + NADH [cytosol] + O2 [cytosol] + 0.00079365 prot_O60427 [extracellular] => (5Z,8Z,11Z,14Z,17Z)-eicosapentaenoyl-CoA [cytosol] + 2 H2O [cytosol] + NAD+ [cytosol] | several | - | FADS1 | -
Fatty-Acyl Coenzyme A Elongation (N-C20:5CoA) (arm) | (5Z,8Z,11Z,14Z,17Z)-eicosapentaenoyl-CoA + 5 H+ + malonyl-CoA + 4 NADPH + O2 => pmet_FAEL205 | cytosol | - | ELOVL5 or ELOVL4 or ELOVL6 or ELOVL2 | -
Fatty-Acyl Coenzyme A Elongation (N-C20:5CoA) (No1) | 0.00010288 prot_Q9NYP7 [extracellular] + pmet_FAEL205 [cytosol] => (7Z,10Z,13Z,16Z,19Z)-docosapentaenoyl-CoA [cytosol] + CO2 [cytosol] + CoA [cytosol] + 3 H2O [cytosol] + 4 NADP+ [cytosol] | several | - | ELOVL5 | -
Fatty-Acyl Coenzyme A Elongation (N-C20:5CoA) (No2) | 0.00010288 prot_Q9GZR5 [extracellular] + pmet_FAEL205 [cytosol] => (7Z,10Z,13Z,16Z,19Z)-docosapentaenoyl-CoA [cytosol] + CO2 [cytosol] + CoA [cytosol] + 3 H2O [cytosol] + 4 NADP+ [cytosol] | several | - | ELOVL4 | -
Fatty-Acyl Coenzyme A Elongation (N-C20:5CoA) (No3) | 0.00010288 prot_Q9H5J4 [extracellular] + pmet_FAEL205 [cytosol] => (7Z,10Z,13Z,16Z,19Z)-docosapentaenoyl-CoA [cytosol] + CO2 [cytosol] + CoA [cytosol] + 3 H2O [cytosol] + 4 NADP+ [cytosol] | several | - | ELOVL6 | -
Fatty-Acyl Coenzyme A Elongation (N-C20:5CoA) (No4) | 0.00010288 prot_Q9NXB9 [extracellular] + pmet_FAEL205 [cytosol] => (7Z,10Z,13Z,16Z,19Z)-docosapentaenoyl-CoA [cytosol] + CO2 [cytosol] + CoA [cytosol] + 3 H2O [cytosol] + 4 NADP+ [cytosol] | several | - | ELOVL2 | -
Fatty-Acyl Coenzyme A Elongation (N-C20:4CoA) (No2) | 0.00010288 prot_Q9GZR5 [extracellular] + pmet_FAEL184 [cytosol] => (8Z,11Z,14Z,17Z)-eicosatetraenoyl-CoA [cytosol] + CO2 [cytosol] + CoA [cytosol] + 3 H2O [cytosol] + 4 NADP+ [cytosol] | several | - | ELOVL4 | -
Fatty-Acyl Coenzyme A Elongation (N-C20:4CoA) (No3) | 0.00010288 prot_Q9H5J4 [extracellular] + pmet_FAEL184 [cytosol] => (8Z,11Z,14Z,17Z)-eicosatetraenoyl-CoA [cytosol] + CO2 [cytosol] + CoA [cytosol] + 3 H2O [cytosol] + 4 NADP+ [cytosol] | several | - | ELOVL6 | -
Fatty-Acyl Coenzyme A Elongation (N-C20:4CoA) (No4) | 0.00010288 prot_Q9NXB9 [extracellular] + pmet_FAEL184 [cytosol] => (8Z,11Z,14Z,17Z)-eicosatetraenoyl-CoA [cytosol] + CO2 [cytosol] + CoA [cytosol] + 3 H2O [cytosol] + 4 NADP+ [cytosol] | several | - | ELOVL2 | -
Stearoyl Coenzyme A Desaturase (N-C18:0CoA -> N-C18:1CoA) (No1) | H+ [cytosol] + NADH [cytosol] + O2 [cytosol] + stearoyl-CoA [cytosol] + 0.00079365 prot_O00767 [extracellular] => 2 H2O [cytosol] + NAD+ [cytosol] + oleoyl-CoA [cytosol] | several | - | SCD | -
Fatty Acyl Coenzyme A Desaturase (N-C18:1CoA -> N-C18:2CoA) (No1) | H+ [cytosol] + NADH [cytosol] + O2 [cytosol] + oleoyl-CoA [cytosol] + 0.0073409 prot_O95864 [extracellular] => (6Z,9Z)-octadecadienoyl-CoA [cytosol] + 2 H2O [cytosol] + NAD+ [cytosol] | several | - | FADS2 | -
Stearoyl Coenzyme A Desaturase (N-C18:0CoA -> N-C18:1CoA) (No1) | H+ [cytosol] + NADH [cytosol] + O2 [cytosol] + stearoyl-CoA [cytosol] + 0.00079365 prot_O00767 [extracellular] => 2 H2O [cytosol] + NAD+ [cytosol] + 11-Octadecenoyl Coenzyme A [cytosol] | several | - | SCD | -
Fatty Acyl Coenzyme A Desaturase (N-C18:1CoA -> N-C18:2CoA) (No1) | H+ [cytosol] + NADH [cytosol] + O2 [cytosol] + 11-Octadecenoyl Coenzyme A [cytosol] + 0.0073409 prot_O95864 [extracellular] => (6Z,9Z)-octadecadienoyl-CoA [cytosol] + 2 H2O [cytosol] + NAD+ [cytosol] | several | - | FADS2 | -
Stearoyl Coenzyme A Desaturase (N-C18:0CoA -> N-C18:1CoA) (No1) | H+ [cytosol] + NADH [cytosol] + O2 [cytosol] + stearoyl-CoA [cytosol] + 0.00079365 prot_O00767 [extracellular] => (2E)-octadecenoyl-CoA [cytosol] + 2 H2O [cytosol] + NAD+ [cytosol] | several | - | SCD | -
Fatty Acyl Coenzyme A Desaturase (N-C18:1CoA -> N-C18:2CoA) (No1) | (2E)-octadecenoyl-CoA [cytosol] + H+ [cytosol] + NADH [cytosol] + O2 [cytosol] + 0.0073409 prot_O95864 [extracellular] => (6Z,9Z)-octadecadienoyl-CoA [cytosol] + 2 H2O [cytosol] + NAD+ [cytosol] | several | - | FADS2 | -
Fatty Acyl Coenzyme A Desaturase (N-C18:2CoA -> N-C18:3CoA) (arm) | H+ + linoleoyl-CoA + NADH + O2 => pmet_DESAT18_9 | cytosol | - | FADS2 or FADS1 | -
Fatty Acyl Coenzyme A Desaturase (N-C18:2CoA -> N-C18:3CoA) (No1) | 0.0073409 prot_O95864 [extracellular] + pmet_DESAT18_9 [cytosol] => gamma-linolenoyl-CoA [cytosol] + 2 H2O [cytosol] + NAD+ [cytosol] | several | - | FADS2 | -
Fatty-Acyl Coenzyme A Elongation (N-C18:3CoA) (arm) | gamma-linolenoyl-CoA + 5 H+ + malonyl-CoA + 4 NADPH + O2 => pmet_FAEL183 | cytosol | - | ELOVL5 or ELOVL4 or ELOVL6 or ELOVL2 | -
Fatty-Acyl Coenzyme A Elongation (N-C18:3CoA) (No1) | 0.00010288 prot_Q9NYP7 [extracellular] + pmet_FAEL183 [cytosol] => CO2 [cytosol] + CoA [cytosol] + dihomo-gamma-linolenoyl-CoA [cytosol] + 3 H2O [cytosol] + 4 NADP+ [cytosol] | several | - | ELOVL5 | -
Fatty Acyl Coenzyme A Desaturase (N-C20:3CoA -> N-C20:4CoA) (No1) | dihomo-gamma-linolenoyl-CoA [cytosol] + H+ [cytosol] + NADH [cytosol] + O2 [cytosol] + 0.00079365 prot_O60427 [extracellular] => arachidonyl-CoA [cytosol] + 2 H2O [cytosol] + NAD+ [cytosol] | several | - | FADS1 | -
Fatty-Acyl Coenzyme A Elongation (N-C20:4CoA) (arm) | arachidonyl-CoA + 5 H+ + malonyl-CoA + 4 NADPH + O2 => pmet_FAEL204 | cytosol | - | ELOVL5 or ELOVL4 or ELOVL6 or ELOVL2 | -
Fatty-Acyl Coenzyme A Elongation (N-C20:4CoA) (No1) | 0.00010288 prot_Q9NYP7 [extracellular] + pmet_FAEL204 [cytosol] => (7Z,10Z,13Z,16Z)-docosatetraenoyl-CoA [cytosol] + CO2 [cytosol] + CoA [cytosol] + 3 H2O [cytosol] + 4 NADP+ [cytosol] | several | - | ELOVL5 | -
Fatty-Acyl Coenzyme A Elongation (N-C20:4CoA) (No2) | 0.00010288 prot_Q9GZR5 [extracellular] + pmet_FAEL204 [cytosol] => (7Z,10Z,13Z,16Z)-docosatetraenoyl-CoA [cytosol] + CO2 [cytosol] + CoA [cytosol] + 3 H2O [cytosol] + 4 NADP+ [cytosol] | several | - | ELOVL4 | -
Fatty-Acyl Coenzyme A Elongation (N-C20:4CoA) (No3) | 0.00010288 prot_Q9H5J4 [extracellular] + pmet_FAEL204 [cytosol] => (7Z,10Z,13Z,16Z)-docosatetraenoyl-CoA [cytosol] + CO2 [cytosol] + CoA [cytosol] + 3 H2O [cytosol] + 4 NADP+ [cytosol] | several | - | ELOVL6 | -
Fatty-Acyl Coenzyme A Elongation (N-C20:4CoA) (No4) | 0.00010288 prot_Q9NXB9 [extracellular] + pmet_FAEL204 [cytosol] => (7Z,10Z,13Z,16Z)-docosatetraenoyl-CoA [cytosol] + CO2 [cytosol] + CoA [cytosol] + 3 H2O [cytosol] + 4 NADP+ [cytosol] | several | - | ELOVL2 | -
Fatty-Acyl Coenzyme A Elongation (N-C18:3CoA) (No2) | 0.00010288 prot_Q9GZR5 [extracellular] + pmet_FAEL183 [cytosol] => CO2 [cytosol] + CoA [cytosol] + dihomo-gamma-linolenoyl-CoA [cytosol] + 3 H2O [cytosol] + 4 NADP+ [cytosol] | several | - | ELOVL4 | -
Fatty-Acyl Coenzyme A Elongation (N-C18:3CoA) (No3) | 0.00010288 prot_Q9H5J4 [extracellular] + pmet_FAEL183 [cytosol] => CO2 [cytosol] + CoA [cytosol] + dihomo-gamma-linolenoyl-CoA [cytosol] + 3 H2O [cytosol] + 4 NADP+ [cytosol] | several | - | ELOVL6 | -
Fatty-Acyl Coenzyme A Elongation (N-C18:3CoA) (No4) | 0.00010288 prot_Q9NXB9 [extracellular] + pmet_FAEL183 [cytosol] => CO2 [cytosol] + CoA [cytosol] + dihomo-gamma-linolenoyl-CoA [cytosol] + 3 H2O [cytosol] + 4 NADP+ [cytosol] | several | - | ELOVL2 | -
Fatty Acyl Coenzyme A Desaturase (N-C18:2CoA -> N-C18:3CoA) (No2) | 0.00079365 prot_O60427 [extracellular] + pmet_DESAT18_9 [cytosol] => gamma-linolenoyl-CoA [cytosol] + 2 H2O [cytosol] + NAD+ [cytosol] | several | - | FADS1 | -
Fatty Acyl Coenzyme A Synthase (N-C8:0CoA), Lumped Reaction (No1) | acetyl-CoA [cytosol] + 9 H+ [cytosol] + 3 malonyl-CoA [cytosol] + 6 NADPH [cytosol] + 0.00010288 prot_P49327 [extracellular] => 3 CO2 [cytosol] + 3 CoA [cytosol] + 3 H2O [cytosol] + 6 NADP+ [cytosol] + octanoyl-CoA [cytosol] | several | - | FASN | -
(3R)-3-Hydroxytetradecanoyl-[Acyl-Carrier-Protein]:NADP+ Oxidoreductase Fatty Acid Biosynthesis (No1) | HMA [cytosol] + NADP+ [cytosol] + 6.6138e-11 prot_P49327 [extracellular] => 3-oxotetradecanoyl-[ACP] [cytosol] + NADPH [cytosol] | several | - | FASN | -
RE0569E (No1) | H+ + malonyl-CoA + eicosanoyl-CoA + 0.00010684 prot_Q9Y4K0 => CO2 + CoA + 3-oxodocosanoyl-CoA | extracellular | - | LOXL2 | -
RE3241R (arm) | H+ + malonyl-CoA + palmitoleoyl-CoA => pmet_RE3241R | endoplasmic reticulum | - | ELOVL5 or ELOVL1 or ELOVL6 or ELOVL2 | -
RE3241R (No1) | 0.00010288 prot_Q9NYP7 [extracellular] + pmet_RE3241R [endoplasmic reticulum] => CO2 [endoplasmic reticulum] + CoA [endoplasmic reticulum] + 3-Oxo-Cis-9-Octadecenoyl Coenzyme A [endoplasmic reticulum] | several | - | ELOVL5 | -
RE3242R (No1) | H+ [endoplasmic reticulum] + NADPH [endoplasmic reticulum] + 3-Oxo-Cis-9-Octadecenoyl Coenzyme A [endoplasmic reticulum] + 3.8052e-06 prot_Q9BW60 [extracellular] => NADP+ [endoplasmic reticulum] + 3(S)-Hydroxy-Cis-9-Octadecenoyl Coenzyme A [endoplasmic reticulum] | several | - | ELOVL1 | -
RE3243R (No1) | 3(S)-Hydroxy-Cis-9-Octadecenoyl Coenzyme A [endoplasmic reticulum] + 1.4172e-07 prot_Q9BW60 [extracellular] => H2O [endoplasmic reticulum] + Trans,Cis-2,9-Octadecadienoyl Coenzyme A [endoplasmic reticulum] | several | - | ELOVL1 | -
RE3244R (No1) | H+ [endoplasmic reticulum] + NADPH [endoplasmic reticulum] + Trans,Cis-2,9-Octadecadienoyl Coenzyme A [endoplasmic reticulum] + 3.8052e-06 prot_Q9BW60 [extracellular] => NADP+ [endoplasmic reticulum] + oleoyl-CoA [endoplasmic reticulum] | several | - | ELOVL1 | -
RE3224R (arm) | H+ + malonyl-CoA + oleoyl-CoA => pmet_RE3224R | endoplasmic reticulum | - | ELOVL5 or ELOVL1 or ELOVL6 or ELOVL2 | -
RE3224R (No1) | 0.00010288 prot_Q9NYP7 [extracellular] + pmet_RE3224R [endoplasmic reticulum] => CO2 [endoplasmic reticulum] + CoA [endoplasmic reticulum] + 3-oxo-11-cis-eicosenoyl-CoA [endoplasmic reticulum] | several | - | ELOVL5 | -
RE3227R (No1) | H+ [endoplasmic reticulum] + NADPH [endoplasmic reticulum] + 3-oxo-11-cis-eicosenoyl-CoA [endoplasmic reticulum] + 3.8052e-06 prot_Q9BW60 [extracellular] => NADP+ [endoplasmic reticulum] + 3(S)-hydroxy-11-cis-eicosenoyl-CoA [endoplasmic reticulum] | several | - | ELOVL1 | -
RE3228R (No1) | 3(S)-hydroxy-11-cis-eicosenoyl-CoA [endoplasmic reticulum] + 1.4172e-07 prot_Q9BW60 [extracellular] => H2O [endoplasmic reticulum] + trans,cis-2,11-eicosadienoyl-CoA [endoplasmic reticulum] | several | - | ELOVL1 | -
RE3229R (No1) | H+ [endoplasmic reticulum] + NADPH [endoplasmic reticulum] + trans,cis-2,11-eicosadienoyl-CoA [endoplasmic reticulum] + 3.8052e-06 prot_Q9BW60 [extracellular] => (11Z)-eicosenoyl-CoA [endoplasmic reticulum] + NADP+ [endoplasmic reticulum] | several | - | ELOVL1 | -
RE3225R (arm) | (11Z)-eicosenoyl-CoA + H+ + malonyl-CoA => pmet_RE3225R | endoplasmic reticulum | - | ELOVL5 or ELOVL1 or ELOVL6 or ELOVL2 | -
RE3225R (No1) | 0.00010288 prot_Q9NYP7 [extracellular] + pmet_RE3225R [endoplasmic reticulum] => CO2 [endoplasmic reticulum] + CoA [endoplasmic reticulum] + 3-oxo-13cis-docosenoyl-CoA [endoplasmic reticulum] | several | - | ELOVL5 | -
RE3230R (No1) | H+ [endoplasmic reticulum] + NADPH [endoplasmic reticulum] + 3-oxo-13cis-docosenoyl-CoA [endoplasmic reticulum] + 3.8052e-06 prot_Q9BW60 [extracellular] => NADP+ [endoplasmic reticulum] + 3(S)-hydroxy-13-cis-docosenoyl-CoA [endoplasmic reticulum] | several | - | ELOVL1 | -
RE3231R (No1) | 3(S)-hydroxy-13-cis-docosenoyl-CoA [endoplasmic reticulum] + 1.4172e-07 prot_Q9BW60 [extracellular] => H2O [endoplasmic reticulum] + trans,cis-2,13-docosadienoyl-CoA [endoplasmic reticulum] | several | - | ELOVL1 | -
RE3232R (No1) | H+ [endoplasmic reticulum] + NADPH [endoplasmic reticulum] + trans,cis-2,13-docosadienoyl-CoA [endoplasmic reticulum] + 3.8052e-06 prot_Q9BW60 [extracellular] => (13Z)-docosenoyl-CoA [endoplasmic reticulum] + NADP+ [endoplasmic reticulum] | several | - | ELOVL1 | -
RE3226R (arm) | (13Z)-docosenoyl-CoA + H+ + malonyl-CoA => pmet_RE3226R | endoplasmic reticulum | - | ELOVL5 or ELOVL1 or ELOVL6 or ELOVL2 | -
RE3226R (No1) | 0.00010288 prot_Q9NYP7 [extracellular] + pmet_RE3226R [endoplasmic reticulum] => CO2 [endoplasmic reticulum] + CoA [endoplasmic reticulum] + 3-oxo-cis-15-tetracosaenoyl-CoA [endoplasmic reticulum] | several | - | ELOVL5 | -
RE3234R (No1) | H+ [endoplasmic reticulum] + NADPH [endoplasmic reticulum] + 3-oxo-cis-15-tetracosaenoyl-CoA [endoplasmic reticulum] + 3.8052e-06 prot_Q9BW60 [extracellular] => NADP+ [endoplasmic reticulum] + 3(S)-hydroxy-cis-15-tetracosaenoyl-CoA [endoplasmic reticulum] | several | - | ELOVL1 | -
RE3235R (No1) | 3(S)-hydroxy-cis-15-tetracosaenoyl-CoA [endoplasmic reticulum] + 1.4172e-07 prot_Q9BW60 [extracellular] => H2O [endoplasmic reticulum] + trans,cis-2,15-tetracosadienoyl-CoA [endoplasmic reticulum] | several | - | ELOVL1 | -
RE3236R (No1) | H+ [endoplasmic reticulum] + NADPH [endoplasmic reticulum] + trans,cis-2,15-tetracosadienoyl-CoA [endoplasmic reticulum] + 3.8052e-06 prot_Q9BW60 [extracellular] => (15Z)-tetracosenoyl-CoA [endoplasmic reticulum] + NADP+ [endoplasmic reticulum] | several | - | ELOVL1 | -
RE3236R (reversible) (No1) | (15Z)-tetracosenoyl-CoA [endoplasmic reticulum] + NADP+ [endoplasmic reticulum] + 1.4172e-07 prot_Q9BW60 [extracellular] => H+ [endoplasmic reticulum] + NADPH [endoplasmic reticulum] + trans,cis-2,15-tetracosadienoyl-CoA [endoplasmic reticulum] | several | - | ELOVL1 | -
RE3235R (reversible) (No1) | H2O [endoplasmic reticulum] + trans,cis-2,15-tetracosadienoyl-CoA [endoplasmic reticulum] + 1.4172e-07 prot_Q9BW60 [extracellular] => 3(S)-hydroxy-cis-15-tetracosaenoyl-CoA [endoplasmic reticulum] | several | - | ELOVL1 | -
RE3234R (reversible) (No1) | NADP+ [endoplasmic reticulum] + 3(S)-hydroxy-cis-15-tetracosaenoyl-CoA [endoplasmic reticulum] + 1.4172e-07 prot_Q9BW60 [extracellular] => H+ [endoplasmic reticulum] + NADPH [endoplasmic reticulum] + 3-oxo-cis-15-tetracosaenoyl-CoA [endoplasmic reticulum] | several | - | ELOVL1 | -
RE3226R (No2) | 0.00010288 prot_Q9BW60 [extracellular] + pmet_RE3226R [endoplasmic reticulum] => CO2 [endoplasmic reticulum] + CoA [endoplasmic reticulum] + 3-oxo-cis-15-tetracosaenoyl-CoA [endoplasmic reticulum] | several | - | ELOVL1 | -
RE3226R (No3) | 0.00010288 prot_Q9H5J4 [extracellular] + pmet_RE3226R [endoplasmic reticulum] => CO2 [endoplasmic reticulum] + CoA [endoplasmic reticulum] + 3-oxo-cis-15-tetracosaenoyl-CoA [endoplasmic reticulum] | several | - | ELOVL6 | -
RE3226R (No4) | 0.00010288 prot_Q9NXB9 [extracellular] + pmet_RE3226R [endoplasmic reticulum] => CO2 [endoplasmic reticulum] + CoA [endoplasmic reticulum] + 3-oxo-cis-15-tetracosaenoyl-CoA [endoplasmic reticulum] | several | - | ELOVL2 | -
RE3232R (reversible) (No1) | (13Z)-docosenoyl-CoA [endoplasmic reticulum] + NADP+ [endoplasmic reticulum] + 1.4172e-07 prot_Q9BW60 [extracellular] => H+ [endoplasmic reticulum] + NADPH [endoplasmic reticulum] + trans,cis-2,13-docosadienoyl-CoA [endoplasmic reticulum] | several | - | ELOVL1 | -
RE3231R (reversible) (No1) | H2O [endoplasmic reticulum] + trans,cis-2,13-docosadienoyl-CoA [endoplasmic reticulum] + 1.4172e-07 prot_Q9BW60 [extracellular] => 3(S)-hydroxy-13-cis-docosenoyl-CoA [endoplasmic reticulum] | several | - | ELOVL1 | -
RE3230R (reversible) (No1) | NADP+ [endoplasmic reticulum] + 3(S)-hydroxy-13-cis-docosenoyl-CoA [endoplasmic reticulum] + 1.4172e-07 prot_Q9BW60 [extracellular] => H+ [endoplasmic reticulum] + NADPH [endoplasmic reticulum] + 3-oxo-13cis-docosenoyl-CoA [endoplasmic reticulum] | several | - | ELOVL1 | -
RE3225R (No2) | 0.00010288 prot_Q9BW60 [extracellular] + pmet_RE3225R [endoplasmic reticulum] => CO2 [endoplasmic reticulum] + CoA [endoplasmic reticulum] + 3-oxo-13cis-docosenoyl-CoA [endoplasmic reticulum] | several | - | ELOVL1 | -
RE3225R (No3) | 0.00010288 prot_Q9H5J4 [extracellular] + pmet_RE3225R [endoplasmic reticulum] => CO2 [endoplasmic reticulum] + CoA [endoplasmic reticulum] + 3-oxo-13cis-docosenoyl-CoA [endoplasmic reticulum] | several | - | ELOVL6 | -
RE3225R (No4) | 0.00010288 prot_Q9NXB9 [extracellular] + pmet_RE3225R [endoplasmic reticulum] => CO2 [endoplasmic reticulum] + CoA [endoplasmic reticulum] + 3-oxo-13cis-docosenoyl-CoA [endoplasmic reticulum] | several | - | ELOVL2 | -
RE3229R (reversible) (No1) | (11Z)-eicosenoyl-CoA [endoplasmic reticulum] + NADP+ [endoplasmic reticulum] + 1.4172e-07 prot_Q9BW60 [extracellular] => H+ [endoplasmic reticulum] + NADPH [endoplasmic reticulum] + trans,cis-2,11-eicosadienoyl-CoA [endoplasmic reticulum] | several | - | ELOVL1 | -
RE3228R (reversible) (No1) | H2O [endoplasmic reticulum] + trans,cis-2,11-eicosadienoyl-CoA [endoplasmic reticulum] + 1.4172e-07 prot_Q9BW60 [extracellular] => 3(S)-hydroxy-11-cis-eicosenoyl-CoA [endoplasmic reticulum] | several | - | ELOVL1 | -
RE3227R (reversible) (No1) | NADP+ [endoplasmic reticulum] + 3(S)-hydroxy-11-cis-eicosenoyl-CoA [endoplasmic reticulum] + 1.4172e-07 prot_Q9BW60 [extracellular] => H+ [endoplasmic reticulum] + NADPH [endoplasmic reticulum] + 3-oxo-11-cis-eicosenoyl-CoA [endoplasmic reticulum] | several | - | ELOVL1 | -
RE3224R (No2) | 0.00010288 prot_Q9BW60 [extracellular] + pmet_RE3224R [endoplasmic reticulum] => CO2 [endoplasmic reticulum] + CoA [endoplasmic reticulum] + 3-oxo-11-cis-eicosenoyl-CoA [endoplasmic reticulum] | several | - | ELOVL1 | -
RE3224R (No3) | 0.00010288 prot_Q9H5J4 [extracellular] + pmet_RE3224R [endoplasmic reticulum] => CO2 [endoplasmic reticulum] + CoA [endoplasmic reticulum] + 3-oxo-11-cis-eicosenoyl-CoA [endoplasmic reticulum] | several | - | ELOVL6 | -
RE3224R (No4) | 0.00010288 prot_Q9NXB9 [extracellular] + pmet_RE3224R [endoplasmic reticulum] => CO2 [endoplasmic reticulum] + CoA [endoplasmic reticulum] + 3-oxo-11-cis-eicosenoyl-CoA [endoplasmic reticulum] | several | - | ELOVL2 | -
RE3244R (reversible) (No1) | NADP+ [endoplasmic reticulum] + oleoyl-CoA [endoplasmic reticulum] + 0.0037037 prot_Q9BW60 [extracellular] => H+ [endoplasmic reticulum] + NADPH [endoplasmic reticulum] + Trans,Cis-2,9-Octadecadienoyl Coenzyme A [endoplasmic reticulum] | several | - | ELOVL1 | -
RE3243R (reversible) (No1) | H2O [endoplasmic reticulum] + Trans,Cis-2,9-Octadecadienoyl Coenzyme A [endoplasmic reticulum] + 1.4172e-07 prot_Q9BW60 [extracellular] => 3(S)-Hydroxy-Cis-9-Octadecenoyl Coenzyme A [endoplasmic reticulum] | several | - | ELOVL1 | -
RE3242R (reversible) (No1) | NADP+ [endoplasmic reticulum] + 3(S)-Hydroxy-Cis-9-Octadecenoyl Coenzyme A [endoplasmic reticulum] + 1.4172e-07 prot_Q9BW60 [extracellular] => H+ [endoplasmic reticulum] + NADPH [endoplasmic reticulum] + 3-Oxo-Cis-9-Octadecenoyl Coenzyme A [endoplasmic reticulum] | several | - | ELOVL1 | -
RE3241R (No2) | 0.00010288 prot_Q9BW60 [extracellular] + pmet_RE3241R [endoplasmic reticulum] => CO2 [endoplasmic reticulum] + CoA [endoplasmic reticulum] + 3-Oxo-Cis-9-Octadecenoyl Coenzyme A [endoplasmic reticulum] | several | - | ELOVL1 | -
RE3241R (No3) | 0.00010288 prot_Q9H5J4 [extracellular] + pmet_RE3241R [endoplasmic reticulum] => CO2 [endoplasmic reticulum] + CoA [endoplasmic reticulum] + 3-Oxo-Cis-9-Octadecenoyl Coenzyme A [endoplasmic reticulum] | several | - | ELOVL6 | -
RE3241R (No4) | 0.00010288 prot_Q9NXB9 [extracellular] + pmet_RE3241R [endoplasmic reticulum] => CO2 [endoplasmic reticulum] + CoA [endoplasmic reticulum] + 3-Oxo-Cis-9-Octadecenoyl Coenzyme A [endoplasmic reticulum] | several | - | ELOVL2 | -
Desaturation of Myristic Acid to 9-Tetradecenoic Acid (No1) | H+ [cytosol] + myristoyl-CoA [cytosol] + NADH [cytosol] + O2 [cytosol] + 0.0073409 prot_O95864 [extracellular] => 2 H2O [cytosol] + NAD+ [cytosol] + Tetradecenoyl Coenzyme A (N-C14:1) [cytosol] | several | - | FADS2 | -

Genes: ACOT7, ACOT2, PPT1, BAAT, ACOT4, ACOT1, ACOT6, PPT2, EGFL8, FASN, MCAT, OLAH, SCD, FADS2, FADS1, ELOVL5, ELOVL4, ELOVL6, ELOVL2, OXSM, LOXL2, ELOVL1

Subsystem: Fatty acid biosynthesis